Terpenoid backbone biosynthesis in Leuconostoc carnosum (strain JB16)
Subsystem of Path2Models BMID000000142592, a genome-scale metabolic model of Leuconostoc carnosum (strain JB16). It holds 12 reactions and 9 genes.
The model assigns no subsystems; reactions are grouped by the KEGG pathway of their KEGG reaction, so a group may be only a fragment of its pathway. Arrows are two-way because the pipeline did not curate directions.

1. acetyl-CoA:acetoacetyl-CoA C-acetyltransferase (thioester-hydrolysing, carboxymethyl-forming) (MNXR2982_i), EC 2.3.3.10, 4.1.3.5
   H(+) + CoA + (3S)-3-hydroxy-3-methylglutaryl-CoA(5-) <=> acetoacetyl-CoA(4-) + H2O + acetyl-CoA(4-)  (intracellular)
   Genes: C270_03575

2. (R)-Mevalonate:NAD+ oxidoreductase (CoA-acetylating) (MNXR14942_i), EC 1.1.1.88
   2 H(+) + 2 NADH(2-) + (3S)-3-hydroxy-3-methylglutaryl-CoA(5-) <=> CoA + (R)-mevalonate + 2 NAD(+)  (intracellular)
   Genes: C270_06830

3. ATP:(R)-mevalonate 5-phosphotransferase (MNXR3507_i), EC 2.7.1.36
   H(+) + (R)-5-phosphonatomevalonate(3-) + ADP <=> ATP + (R)-mevalonate  (intracellular)
   Genes: C270_04800

4. (R)-Mevalonate:NADP+ oxidoreductase (CoA acylating) (MNXR2981_i), EC 1.1.1.34
   2 H(+) + (3S)-3-hydroxy-3-methylglutaryl-CoA(5-) + 2 NADPH <=> CoA + (R)-mevalonate + 2 NADP(+)  (intracellular)
   Genes: C270_06830

5. Isopentenyl-diphosphate delta3-delta2-isomerase (MNXR55657_i), EC 5.3.3.2
   Dimethylallyl diphosphate <=> Isopentenyl diphosphate  (intracellular)
   Genes: C270_04925

6. ATP:(R)-5-diphosphomevalonate carboxy-lyase (adding ATP; isopentenyl-diphosphate-forming) (MNXR55296_i), EC 4.1.1.33
   H(+) + CO(2) + ADP + Isopentenyl diphosphate + phosphate <=> ATP + (R)-Mevalonate-5-diphosphate  (intracellular)
   Genes: C270_04915

7. ATP:(R)-5-phosphomevalonate phosphotransferase (MNXR55839_i), EC 2.7.4.2
   (R)-Mevalonate-5-diphosphate + ADP <=> H(+) + ATP + (R)-5-phosphonatomevalonate(3-)  (intracellular)
   Genes: C270_04920

8. GPPSYN-RXN (MNXR55238_i), EC 2.5.1.1, 2.5.1.10, 2.5.1.29
   Dimethylallyl diphosphate + Isopentenyl diphosphate <=> Geranyl diphosphate + diphosphate(3-)  (intracellular)
   Genes: C270_05635

9. Geranyl-diphosphate:isopentenyl-diphosphate geranyltrans-transferase (MNXR55607_i), EC 2.5.1.1, 2.5.1.10, 2.5.1.29
   Geranyl diphosphate + Isopentenyl diphosphate <=> diphosphate(3-) + Farnesyl diphosphate  (intracellular)
   Genes: C270_05635

10. (2E,6E)-farnesyl-diphosphate:isopentenyl-diphosphate cistransferase (adding 8 isopentenyl units) (MNXR55990_i), EC 2.5.1.31
   Farnesyl diphosphate + 8 Isopentenyl diphosphate <=> 8 diphosphate(3-) + Undecaprenyl diphosphate  (intracellular)
   Genes: C270_04880

11. trans,trans-Farnesyl-diphosphate:isopentenyl-diphosphate farnesyltranstransferase (MNXR55435_i), EC 2.5.1.29
   Farnesyl diphosphate + Isopentenyl diphosphate <=> diphosphate(3-) + Geranylgeranyl diphosphate  (intracellular)
   Genes: C270_05635

12. (2E,6E)-farnesyl-diphosphate:isopentenyl-diphosphate farnesyltranstransferase (adding 4 isopentenyl units) (MNXR57009_i), EC 2.5.1.30
   Farnesyl diphosphate + 4 Isopentenyl diphosphate <=> 4 diphosphate(3-) + all-trans-Heptaprenyl diphosphate  (intracellular)
   Genes: C270_00900